One subsystem of KB1 (AGStecher/OMM12-Resource), a genome-scale metabolic model of Enterococcus faecalis: 9 reactions and 6 genes.

1. N6-(1,2-dicarboxyethyl)AMP AMP-lyase (fumarate-forming), EC 4.3.2.2
   Adenylosuccinate <-> AMP + Fumarate  (cytosol)
   Genes: QQR12640_1

2. 1-(5'-Phosphoribosyl)-5-amino-4-(N-succinocarboxamide)-imidazole AMP-lyase, EC 4.3.2.2
   SAICAR <-> H+ + Fumarate + AICAR  (cytosol)
   Genes: QQR12640_1

3. 10-Formyltetrahydrofolate:5'-phosphoribosyl-5-amino-4-imidazolecarboxamide formyltransferase, EC 2.1.2.3
   10-Formyltetrahydrofolate + AICAR <-> Tetrahydrofolate + FAICAR  (cytosol)
   Genes: QQR12383_1

4. IMP 1,2-hydrolase (decyclizing), EC 3.5.4.10
   H2O + IMP <-> FAICAR  (cytosol)
   Genes: QQR12383_1

5. 5-amino-1-(5-phospho-D-ribosyl)imidazole:carbon-dioxide ligase (ADP-forming), EC 6.3.4.18
   ATP + H2CO3 + AIR -> Phosphate + H+ + ADP + 5-phosphoribosyl-5-carboxyaminoimidazole  (cytosol)
   Genes: QQR12391_1 or QQR12641_1

6. 5-carboxyamino-1-(5-phospho-D-ribosyl)imidazole carboxymutase, EC 5.4.99.18
   5-phosphoribosyl-5-carboxyaminoimidazole <-> 5'-Phosphoribosyl-4-carboxy-5-aminoimidazole  (cytosol)
   Genes: QQR12392_1

7. 1-(5-Phosphoribosyl)-5-amino-4-carboxyimidazole:L-aspartate ligase (ADP-forming), EC 6.3.2.6
   ATP + L-Aspartate + 5'-Phosphoribosyl-4-carboxy-5-aminoimidazole -> Phosphate + H+ + ADP + SAICAR  (cytosol)
   Genes: QQR12390_1

8. NCAIR synthetase and NCAIR mutase, EC 6.3.4.18
   ATP + H2CO3 + AIR -> Phosphate + H+ + ADP + 5'-Phosphoribosyl-4-carboxy-5-aminoimidazole  (cytosol)
   Genes: QQR12391_1 or QQR12641_1

9. phosphoribosylaminoimidazole carboxylase (ATP-dependent), EC 6.3.4.18
   H2O + CO2 + ATP + AIR -> Phosphate + 2 H+ + ADP + 5'-Phosphoribosyl-4-carboxy-5-aminoimidazole  (cytosol)
   Genes: QQR12391_1 or QQR12641_1

Genes: QQR12640_1, QQR12383_1, QQR12390_1, QQR12391_1, QQR12641_1, QQR12392_1

Subsystem: inosine-5'-phosphate biosynthesis I